A KEGG organism pathway
Organism: Halomonas sp. M1 (Prokaryotes > Bacteria > other Gammaproteobacteria > Halomonas)
The steps and any description are KEGG's general ones. This genome's genes are matched to them by orthology.
Only part of this genome's gene assignments is listed here.

## Reactions
* UDP-N-acetyl-alpha-D-glucosamine => UDP-2-acetamido-4-dehydro-2,6-dideoxyglucose. UDP-N-acetyl-alpha-D-glucosamine <=> UDP-2-acetamido-4-dehydro-2,6-dideoxyglucose + H2O (R10266, EC 4.2.1.135). Catalysed by UDP-N-acetylglucosamine 4,6-dehydratase: P8S55_02950.

Name of this pathway: Teichoic acid biosynthesis - Halomonas sp. M1
KEGG pathway hamz00552
Class: Metabolism > Glycan biosynthesis and metabolism
